KBase model GCF_000019525.1, a genome-scale metabolic model of Shewanella woodyi ATCC 51908: subsystems with one or two reactions
The model file names no subsystems; reactions are grouped by the subsystem or pathway that their identifiers have in BiGG, VMH, KEGG or MetaCyc, so a group may be only a fragment of its pathway.

Biosynthesis of siderophore group nonribosomal peptides
1. Isochorismate pyruvate-hydrolase (rxn02177_c0), EC 3.3.2.1
   H2O + Isochorismate => Pyruvate + 2,3-Dihydroxy-2,3-dihydrobenzoate  (cytosol)
   Genes: SWOO_RS04460 and SWOO_RS04985 and SWOO_RS25380

Cysteine Metabolism
1. Sulfate adenyltransferase (rxn09240_c0)
   H2O + ATP + GTP + Sulfate <=> Phosphate + PPi + GDP + H+ + APS  (cytosol)
   Genes: SWOO_RS08570 and SWOO_RS08575
2. O3-acetyl-L-serine:thiosulfate 2-amino-2-carboxyethyltransferase (reducing, L-cysteine-forming) (rxn05733_c0), EC 2.5.1.47, 2.5.1.49
   H2S2O3 + O-Acetyl-L-serine + trdrd => Acetate + H+ + Sulfite + L-Cysteine + trdox  (cytosol)
   Genes: SWOO_RS14780

S-adenosyl-L-methionine cycle I
1. S-ribosylhomocysteine lyase (rxn05958_c0), EC 4.4.1.21
   S-Ribosylhomocysteine => Homocysteine + 4-5-dihydroxy-2-3-pentanedione  (cytosol)
   Genes: SWOO_RS18610

glycerol-3-phosphate to cytochrome bo oxidase electron transfer
1. sn-glycerol 3-phosphate:ubiquinone-8 oxidoreductase (rxn08556_c0), EC 1.1.5.3, 1.1.99.5
   Glycerol-3-phosphate + Ubiquinone-8 => Glycerone-phosphate + Ubiquinol-8  (cytosol)
   Genes: SWOO_RS22335 and SWOO_RS04765
2. anaerobic glycerol-3-phosphate dehydrogenase (rxn08558_c0), EC 1.1.5.3, 1.1.99.5
   Glycerol-3-phosphate + 2-Demethylmenaquinone 8 => Glycerone-phosphate + 2-Demethylmenaquinol 8  (cytosol)
   Genes: SWOO_RS22335 and SWOO_RS04765

superpathway of (Kdo)2-lipid A biosynthesis
1. D-arabinose-5-phosphate aldose-ketose-isomerase (rxn01117_c0), EC 5.3.1.13
   D-Arabinose5-phosphate <=> D-Ribulose5-phosphate  (cytosol)
   Genes: SWOO_RS21720

(aminomethyl)phosphonate degradation
1. diphosphate phosphohydrolase (rxn00001_c0), EC 3.6.1.1
   H2O + PPi => 2 Phosphate + H+  (cytosol)
   Genes: SWOO_RS12610

Transport, extracellular
1. Na+/Proline-L symporter (rxn05221_c0)
   L-Proline [extracellular space] + Na+ [extracellular space] <=> L-Proline [cytosol] + Na+ [cytosol]
   Genes: SWOO_RS15650
2. calcium transport in/out via proton antiporter (rxn05514_c0), EC 2.A.19.-.-
   Ca2+ [extracellular space] + H+ [cytosol] => Ca2+ [cytosol] + H+ [extracellular space]

Taurine and hypotaurine metabolism
1. ATP:acetate phosphotransferase (rxn00225_c0), EC 2.7.2.1, 2.7.2.15
   ATP + Acetate <=> ADP + Acetylphosphate  (cytosol)
   Genes: SWOO_RS14925
2. acetyl-CoA:phosphate acetyltransferase (rxn00173_c0), EC 2.3.1.8
   Phosphate + Acetyl-CoA <=> CoA + Acetylphosphate  (cytosol)
   Genes: SWOO_RS14930

Transport, Vacuolar
1. H2Ot5 (rxn05319_c0)
   H2O [cytosol] => H2O [extracellular space]
2. L-lysine transport out via proton antiport reversible (rxn05305_c0)
   L-Lysine [cytosol] + H+ [extracellular space] <=> L-Lysine [extracellular space] + H+ [cytosol]
   Genes: SWOO_RS10080 and SWOO_RS07120 and SWOO_RS11150

Inositol phosphate metabolism
1. 1D-myo-Inositol 1-phosphate phosphohydrolase (rxn00881_c0), EC 3.1.3.25
   H2O + Inositol 1-phosphate => Phosphate + L-Inositol  (cytosol)
   Genes: SWOO_RS09105
2. 1D-myo-Inositol 4-phosphate phosphohydrolase (rxn00882_c0), EC 3.1.3.25
   H2O + Inositol 4-phosphate => Phosphate + L-Inositol  (cytosol)
   Genes: SWOO_RS09105

Purine and Pyrimidine Biosynthesis
1. dihydroorotic acid (menaquinone-8) (rxn08336_c0), EC 1.3.3.1
   S-Dihydroorotate + Menaquinone 8 => Orotate + Menaquinol 8  (cytosol)
   Genes: SWOO_RS10950

Methane metabolism
1. D-Fructose-1,6-bisphosphate 1-phosphohydrolase (rxn00549_c0), EC 3.1.3.11
   H2O + D-fructose-1,6-bisphosphate => Phosphate + D-fructose-6-phosphate  (cytosol)
   Genes: SWOO_RS19410
2. D-fructose-1,6-bisphosphate D-glyceraldehyde-3-phosphate-lyase (glycerone-phosphate-forming) (rxn00786_c0), EC 4.1.2.13
   D-fructose-1,6-bisphosphate <=> Glycerone-phosphate + Glyceraldehyde3-phosphate  (cytosol)
   Genes: SWOO_RS04485

Cyanoamino acid metabolism
1. (5-Glutamyl)-peptide:amino-acid 5-glutamyltransferase (rxn02791_c0), EC 2.3.2.2
   L-Glutamate + L-3-Cyanoalanine <=> H2O + gamma-Glutamyl-beta-cyanoalanine  (cytosol)
   Genes: SWOO_RS09895 and SWOO_RS05085

Teichoic acid biosynthesis
1. trans-hexaprenyltranstransferase (rxn03891_c0), EC 2.5.1.-, 2.5.1.30
   Isopentenyldiphosphate + all-trans-Hexaprenyl diphosphate => PPi + H+ + all-trans-Heptaprenyl diphosphate  (cytosol)
   Genes: SWOO_RS05105

superpathway of phospholipid biosynthesis I (bacteria)
1. acyl-CoA:sn-glycerol-3-phosphate 1-O-acyltransferase (rxn10204_c0), EC 2.3.1.15
   Glycerol-3-phosphate + strcoa => CoA + 1-octadecanoyl-sn-glycerol 3-phosphate  (cytosol)
   Genes: SWOO_RS00930 or (SWOO_RS05895 and SWOO_RS10440)

Peptidoglycan Metabolism
1. Undecaprenyl-diphospho-N-acetylmuramoyl-(N-acetylglucosamine)- (rxn03406_c0), EC 6.3.1.2
   ATP + NH3 + Undecaprenyl-diphospho-N-acetylmuramoyl-(N-acetylglucosamine)-L-alanyl-D-glutamyl-L-lysyl-D-alanyl-D-alanine => ADP + Phosphate + H+ + Undecaprenyl-diphospho-N-acetylmuramoyl-(N-acetylglucosamine)-L-alanyl-D-glutaminyl-L-lysyl-D-alanyl-D-alanine  (cytosol)
   Genes: SWOO_RS23815

Aminobenzoate degradation
1. Acylamide aminohydrolase (rxn03869_c0), EC 3.5.1.4
   H2O + Benzamide => NH3 + Benzoate  (cytosol)
   Genes: SWOO_RS10245 and SWOO_RS10270
2. 4-Nitrophenyl phosphate phosphohydrolase (rxn02166_c0), EC 3.1.3.1, 3.1.3.2, 3.1.3.41
   H2O + 4-Nitrophenyl phosphate => Phosphate + PNP  (cytosol)
   Genes: SWOO_RS06885 and SWOO_RS06880 and SWOO_RS06140 and SWOO_RS10030

Pentose and glucuronate interconversions
1. UTP:alpha-D-glucose-1-phosphate uridylyltransferase (rxn00213_c0), EC 2.7.7.9
   UTP + Glucose-1-phosphate <=> PPi + UDP-glucose  (cytosol)
   Genes: SWOO_RS08710
2. 2,5-dioxopentanoate:NADP+ 5-oxidoreductase (rxn00196_c0), EC 1.2.1.26, 1.2.1.3
   H2O + NADP + 2,5-Dioxopentanoate => NADPH + 2-Oxoglutarate + 2 H+  (cytosol)
   Genes: SWOO_RS14615

Lipoic acid metabolism
1. ATP:lipoate adenylyltransferase (rxn07584_c0), EC 2.7.7.63
   ATP + Lipoate <=> PPi + Lipoyl-AMP  (cytosol)
   Genes: SWOO_RS15160

superoxide radicals degradation
1. Superoxide:superoxide oxidoreductase (rxn00206_c0), EC 1.15.1.1
   2 H+ + 2 O2- => O2 + H2O2  (cytosol)
   Genes: SWOO_RS11070

superpathway of chorismate metabolism
1. GTP 7,8-8,9-dihydrolase (rxn00299_c0), EC 3.5.4.16
   H2O + GTP => Formate + H+ + 7,8-Dihydroneopterin 3'-triphosphate  (cytosol)
   Genes: SWOO_RS23425
2. 1,4-dihydroxy-2-naphthoate octaprenyltransferase (rxn08333_c0), EC 2.5.1.74
   1-4-Dihydroxy-2-naphthoate + Farnesylfarnesylgeraniol => CO2 + PPi + 2-Demethylmenaquinol 8  (cytosol)

choline-O-sulfate degradation
1. Choline sulfate sulfohydrolase (rxn00756_c0), EC 3.1.6.6
   H2O + Choline sulfate => Sulfate + H+ + Choline  (cytosol)
   Genes: SWOO_RS18790 and SWOO_RS18780

Lysine degradation
1. 6-Amino-2-oxohexanoate cyclation (rxn02916_c0)
   2-Oxo-6-aminocaproate => H2O + H+ + delta1-Piperideine-2-carboxylate  (cytosol)
2. Butanoyl-CoA:(acceptor) 2,3-oxidoreductase (rxn00868_c0), EC 1.3.1.44, 1.3.8.1
   NADH + H+ + Crotonyl-CoA => NAD + Butyryl-CoA  (cytosol)
   Genes: SWOO_RS13420 and SWOO_RS07650 and SWOO_RS13040

Alternate Carbon Metabolism
1. Acetyl-CoA:maltose O-acetyltransferase (rxn01133_c0), EC 2.3.1.79
   Acetyl-CoA + Maltose => CoA + Acetyl-maltose  (cytosol)
   Genes: SWOO_RS08420

Citric Acid Cycle
1. fumarate reductase (rxn08527_c0), EC 1.3.99.1
   Fumarate + Menaquinol 8 <=> Succinate + Menaquinone 8  (cytosol)
   Genes: (SWOO_RS09410 and SWOO_RS02640) or (SWOO_RS09400 and SWOO_RS09405 and SWOO_RS19440 and SWOO_RS20090) or (SWOO_RS09415 and SWOO_RS02645 and SWOO_RS09410 and SWOO_RS02640)
2. fumarate reductase (rxn08528_c0), EC 1.3.99.1
   Fumarate + 2-Demethylmenaquinol 8 <=> Succinate + 2-Demethylmenaquinone 8  (cytosol)
   Genes: (SWOO_RS09410 and SWOO_RS02640) or (SWOO_RS09400 and SWOO_RS19440 and SWOO_RS09405 and SWOO_RS20090) or (SWOO_RS09415 and SWOO_RS02645 and SWOO_RS09410 and SWOO_RS02640)

Oxidoreduction of electron transfer metabolites
1. NADH dehydrogenase (ubiquinone-8 & 3.5 protons) (rxn10122_c0), EC 1.6.5.3
   NADH [cytosol] + 4.5 H+ [cytosol] + Ubiquinone-8 [cytosol] <=> NAD [cytosol] + 3.5 H+ [extracellular space] + Ubiquinol-8 [cytosol]
   Genes: SWOO_RS14795 and SWOO_RS14825 and SWOO_RS14805 and SWOO_RS14835 and SWOO_RS14810 and SWOO_RS14845 and SWOO_RS14850 and SWOO_RS20290 and SWOO_RS14800 and SWOO_RS20295 and SWOO_RS20305 and SWOO_RS14855 and SWOO_RS14840 and SWOO_RS14820 and SWOO_RS14830

rubber biosynthesis
1. Farnesyl diphosphate:Isopentenyl diphosphate farnesyl cistransferase (rxn03843_c0), EC 2.5.1.-
   Isopentenyldiphosphate + Farnesyldiphosphate => PPi + H+ + trans,trans,cis-Geranylgeranyl diphosphate  (cytosol)
   Genes: SWOO_RS16865

Lipid A-core biosynthesis (E. coli K-12)
1. heptosyltransferase I (LPS core synthesis) (rxn08710_c0), EC 2.4.-.-
   3 H+ + kdo2-lipid a + ADP-L-glycero-D-manno-heptose => ADP + heptosyl-kdo2-lipidA  (cytosol)
2. heptosyltransferase II (LPS core synthesis) (rxn08711_c0), EC 2.-.-.-
   ADP-L-glycero-D-manno-heptose + heptosyl-kdo2-lipidA <=> ADP + heptosyl-heptosyl-kdo2-lipidA  (cytosol)
   Genes: SWOO_RS00375

Lipids
1. acyl-CoA dehydrogenase (hexadecanoyl-CoA) (rxn05732_c0)
   NADH + H+ + (2E)-Hexadecenoyl-CoA => NAD + Palmitoyl-CoA  (cytosol)
   Genes: SWOO_RS13420 and SWOO_RS07650 and SWOO_RS13040

Fructose and mannose metabolism
1. D-Fructose 1-phosphate D-glyceraldehyde-3-phosphate-lyase (rxn01870_c0), EC 4.1.2.13
   D-fructose-1-phosphate <=> Glycerone-phosphate + D-Glyceraldehyde  (cytosol)
   Genes: SWOO_RS04485

heterolactic fermentation
1. rxn11040 (rxn11040_c0), EC 1.1.1.343, 1.1.1.44
   NAD + 6-Phospho-D-gluconate <=> NADH + CO2 + D-Ribulose5-phosphate  (cytosol)
   Genes: SWOO_RS16580

ATP biosynthesis
1. F(1)-ATPase (rxn10042_c0), EC 3.6.3.14, 7.1.2.2
   ADP [cytosol] + Phosphate [cytosol] + 4 H+ [extracellular space] <=> H2O [cytosol] + ATP [cytosol] + 3 H+ [cytosol]
   Genes: SWOO_RS25160 and SWOO_RS25150 and SWOO_RS25145 and SWOO_RS25155 and SWOO_RS25165

adenosylcobalamin biosynthesis II (aerobic)
1. S-adenosyl-L-methionine:uroporphyrinogen-III C-methyltransferase (rxn05005_c0), EC 2.1.1.107
   S-Adenosyl-L-methionine + UroporphyrinogenIII <=> S-Adenosyl-homocysteine + H+ + Precorrin 1  (cytosol)
   Genes: SWOO_RS04030 and SWOO_RS09605
2. S-adenosyl-L-methionine:precorrin-1 C-methyltransferase (rxn05006_c0), EC 2.1.1.107
   S-Adenosyl-L-methionine + Precorrin 1 <=> S-Adenosyl-homocysteine + Precorrin 2  (cytosol)
   Genes: SWOO_RS04030 and SWOO_RS09605

D-Alanine metabolism
1. alanine racemase (rxn00283_c0), EC 5.1.1.1
   L-Alanine <=> D-Alanine  (cytosol)
   Genes: SWOO_RS21575
2. D-AlanineD-Alanine ligase (ADP-forming) (rxn00851_c0), EC 6.3.2.4
   ATP + 2 D-Alanine => ADP + Phosphate + H+ + Ala-Ala  (cytosol)

Butanoate metabolism
1. Acetoacetate:CoA ligase (AMP-forming) (rxn00988_c0), EC 6.2.1.16
   ATP + CoA + Acetoacetate => PPi + AMP + H+ + Acetoacetyl-CoA  (cytosol)
   Genes: SWOO_RS16585 and SWOO_RS11900 and SWOO_RS23530 and SWOO_RS20710 and SWOO_RS12340 and SWOO_RS20505 and SWOO_RS24940 and SWOO_RS10795 and SWOO_RS15190

superpathway of methylglyoxal degradation
1. D-lactate dehydrogenase (rxn08783_c0), EC 1.1.-.-, 1.1.2.4, 1.1.5.-
   D-Lactate + Ubiquinone-8 => Pyruvate + Ubiquinol-8  (cytosol)
   Genes: SWOO_RS04705

aerobic respiration I (cytochrome c)
1. dihydronicotinamide adenine dinucleotide-coenzyme Q reductase (rxn08975_c0), EC 1.6.5.2, 1.6.5.3, 1.6.5.9
   NADH + H+ + Ubiquinone-8 => NAD + Ubiquinol-8  (cytosol)
   Genes: SWOO_RS01910 and SWOO_RS10735
2. fumarate reductase complex (i.e. FRD, involved in anaerobic respiration, repressed in aerobic respiration) (rxn09272_c0), EC 1.3.5.1, 1.3.99.1
   Succinate + Ubiquinone-8 <=> Fumarate + Ubiquinol-8  (cytosol)
   Genes: (SWOO_RS09410 and SWOO_RS02640) or (SWOO_RS09400 and SWOO_RS09405 and SWOO_RS19440 and SWOO_RS20090) or (SWOO_RS09415 and SWOO_RS09410 and SWOO_RS02640 and SWOO_RS02645)

Synthesis and degradation of ketone bodies
1. (S)-3-hydroxy-3-methylglutaryl-CoA acetoacetate-lyase (acetyl-CoA-forming) (rxn00991_c0), EC 4.1.3.4
   HMG-CoA <=> Acetyl-CoA + Acetoacetate  (cytosol)
   Genes: SWOO_RS16615
2. succinyl-CoA:acetoacetate CoA-transferase (rxn00290_c0), EC 2.8.3.5
   Succinyl-CoA + Acetoacetate <=> Succinate + Acetoacetyl-CoA  (cytosol)
   Genes: SWOO_RS16625 or SWOO_RS16620

acetoin degradation
1. acetyl-CoA:acetoin O-acetyltransferase (rxn09953_c0), EC 2.3.1.190
   NAD + CoA + ACTN <=> NADH + Acetyl-CoA + H+ + Acetaldehyde  (cytosol)
   Genes: SWOO_RS15155 and SWOO_RS15145 and SWOO_RS15140

ophiobolin F biosynthesis
1. geranylgeranyl-diphosphate:isopentenyl-diphosphate transtransferase (rxn05287_c0), EC 2.5.1.81
   Isopentenyldiphosphate + Geranylgeranyl diphosphate => PPi + H+ + pendp  (cytosol)
   Genes: SWOO_RS05105

Quinone Biosynthesis
1. PPTT (rxn03892_c0), EC 2.5.1.-, 2.5.1.33
   Isopentenyldiphosphate + pendp => PPi + H+ + all-trans-Hexaprenyl diphosphate  (cytosol)
   Genes: SWOO_RS05105

Selenocompound metabolism
1. ATP:selenide, water phosphotransferase (rxn02569_c0), EC 2.7.9.3
   H2O + ATP + Selenide <=> Phosphate + AMP + 2 H+ + Selenophosphate  (cytosol)
   Genes: SWOO_RS24210

Benzoate degradation
1. 4-Carboxymuconolactone carboxy-lyase (rxn02483_c0), EC 4.1.1.44
   H+ + 4-Carboxymuconolactone => CO2 + 3-oxoadipate-enol-lactone  (cytosol)
   Genes: SWOO_RS20770
2. 4-Carboxymethylbut-3-en-4-olide enol-lactonohydrolase (rxn02144_c0), EC 3.1.1.24
   H2O + 3-oxoadipate-enol-lactone => H+ + 3-Oxoadipate  (cytosol)
   Genes: SWOO_RS11210

pyruvate fermentation to hexanol (engineered)
1. trans-2-hexenoyl-CoA  reductase (NAD+) (rxn10010_c0), EC 1.3.1.44
   NADH + H+ + (2E)-Hexenoyl-CoA => NAD + Hexanoyl-CoA  (cytosol)
   Genes: SWOO_RS13420 and SWOO_RS07650 and SWOO_RS13040

pyruvate to cytochrome bo oxidase electron transfer
1. pyruvic (cytochrome b1) dehydrogenase (rxn09167_c0), EC 1.2.2.2, 1.2.5.1
   H2O + Pyruvate + Ubiquinone-8 => CO2 + Acetate + Ubiquinol-8  (cytosol)
   Genes: SWOO_RS13770

long-chain fatty acid activation
1. acyl-coenzyme A ligase (rxn09449_c0), EC 6.2.1.3
   ATP + CoA + ocdca => PPi + AMP + H+ + strcoa  (cytosol)
   Genes: SWOO_RS11900 and SWOO_RS23530 and SWOO_RS20710 and SWOO_RS12340 and SWOO_RS20505 and SWOO_RS24940 and SWOO_RS10795 and SWOO_RS15190
2. acyl-coenzyme A ligase (rxn05736_c0), EC 6.2.1.3
   ATP + CoA + Myristic acid => PPi + AMP + H+ + Myristoyl-CoA  (cytosol)
   Genes: SWOO_RS11900 and SWOO_RS23530 and SWOO_RS20710 and SWOO_RS12340 and SWOO_RS20505 and SWOO_RS24940 and SWOO_RS10795 and SWOO_RS15190

Methionine and cysteine metabolism
1. O-Succinyl-L-homoserine succinate-lyase (adding cysteine) (rxn01816_c0), EC 2.5.1.48
   Succinate + H+ + Cystathionine <=> L-Cysteine + O-Succinyl-L-homoserine  (cytosol)
   Genes: SWOO_RS03205

L-valine degradation I
1. isobutyryl-CoA dehydrogenase (rxn01924_c0), EC 1.3.8.-
   FADH2 + Methacrylyl-CoA => FAD + H+ + Isobutyryl-CoA  (cytosol)
   Genes: SWOO_RS16485

Valine, leucine, and isoleucine metabolism
1. 3-Hydroxy-2-methylpropanoate:NAD+ oxidoreductase (rxn01480_c0), EC 1.1.1.31
   NAD + 3-Hydroxyisobutyrate <=> NADH + H+ + 3-Oxo-2-methylpropanoate  (cytosol)
   Genes: SWOO_RS16470 or (SWOO_RS00105 and SWOO_RS01095 and SWOO_RS15600)

Central Metabolism
1. 2-oxoglutarate synthase (rev) (rxn05939_c0), EC 1.2.7.3
   CO2 + H+ + Succinyl-CoA + Reducedferredoxin <=> CoA + 2-Oxoglutarate + Oxidizedferredoxin  (cytosol)
   Genes: SWOO_RS05780 or SWOO_RS05785

Carbon fixation pathways in prokaryotes
1. Succinate:(acceptor) oxidoreductase (rxn00288_c0), EC 1.3.99.1
   Fumarate + FADH2 => FAD + Succinate + H+  (cytosol)
   Genes: SWOO_RS09400 or SWOO_RS09405 or (SWOO_RS09415 and SWOO_RS09410 and SWOO_RS02640 and SWOO_RS02645) or (SWOO_RS19440 and SWOO_RS20090)

superpathway of cytosolic glycolysis (plants), pyruvate dehydrogenase and TCA cycle
1. 2-Oxoglutarate dehydrogenase complex (rxn08094_c0), EC 1.2.1.M9, 1.2.4.2, 1.8.1.4
   NAD + CoA + 2-Oxoglutarate <=> NADH + CO2 + Succinyl-CoA  (cytosol)
   Genes: SWOO_RS09420 or SWOO_RS09425

Channel-type facilitator
1. potassium transport out via proton antiport (rxn05596_c0), EC 2.A.37.-.-
   H+ [extracellular space] + K+ [cytosol] <=> H+ [cytosol] + K+ [extracellular space]
   Genes: (SWOO_RS00120 and SWOO_RS00165) or SWOO_RS00170

Styrene degradation
1. AMID5 (rxn03839_c0), EC 3.5.1.4
   H2O + Acrylamide => NH3 + Acrylate  (cytosol)
   Genes: SWOO_RS10245 and SWOO_RS10270

Nucleotide Metabolism
1. adenylate kinase (Inorganic triphosphate) (rxn10052_c0)
   AMP + Triphosphate <=> ADP + PPi  (cytosol)
   Genes: SWOO_RS10125 and SWOO_RS09230

superpathway of histidine, purine, and pyrimidine biosynthesis
1. (S)-dihydroorotate:quinone oxidoreductase (rxn08335_c0), EC 1.3.3.1, 1.3.5.2
   S-Dihydroorotate + Ubiquinone-8 => Orotate + Ubiquinol-8  (cytosol)
   Genes: SWOO_RS10950

Transport, Outer Membrane Porin
1. Potassium uptake (rxn05206_c0), EC 1.A.1.-.-
   K+ [extracellular space] <=> K+ [cytosol]
   Genes: SWOO_RS21455 and SWOO_RS09960 and SWOO_RS23105 and SWOO_RS22235

Respiration
1. Ferredoxin:NADP+ oxidoreductase (rxn05937_c0), EC 1.18.1.2
   NADP + H+ + Reducedferredoxin <=> NADPH + Oxidizedferredoxin  (cytosol)
   Genes: SWOO_RS05055

pentose phosphate pathway (oxidative branch) I
1. D-glucose-6-phosphate:NADP+ 1-oxidoreductase (rxn00604_c0), EC 1.1.1.363, 1.1.1.49
   NADP + D-glucose-6-phosphate <=> NADPH + H+ + 6-phospho-D-glucono-1-5-lactone  (cytosol)
   Genes: SWOO_RS13025

Fatty acid activation
1. fatty-acid--CoA ligase (octadecenoate) (rxn09448_c0)
   ATP + CoA + octadecenoate => PPi + AMP + Octadecenoyl-CoA  (cytosol)
   Genes: SWOO_RS11900 and SWOO_RS23530 and SWOO_RS20710 and SWOO_RS12340 and SWOO_RS20505 and SWOO_RS24940 and SWOO_RS10795 and SWOO_RS15190

Fatty acid synthesis
1. Fatty acid biosynthesis (n-C18:0) (rxn10954_c0)
   16 NADPH + 15 H+ + Acetoacetyl-ACP + 7 Malonyl-acyl-carrierprotein- => 8 H2O + 16 NADP + 7 CO2 + 7 ACP + Octadecanoyl-ACP  (cytosol)

L-lysine biosynthesis I
1. L-Aspartate-4-semialdehyde hydro-lyase (adding pyruvate and cyclizing) (rxn01644_c0), EC 4.2.1.52
   Pyruvate + L-Aspartate4-semialdehyde => 2 H2O + H+ + Dihydrodipicolinate  (cytosol)